1946109.0 (lanl/friendlyNets): Vitamin B6 metabolism
Organism: Bifidobacterium sp. UBA6881
5 reactions and 3 genes.
The model file names no subsystems; reactions are grouped by the subsystem or pathway that their identifiers have in BiGG, VMH, KEGG or MetaCyc, so a group may be only a fragment of its pathway.

- 4-(Phosphonooxy)-threonine + NAD <=> 2-Amino-3-oxo-4-phosphonooxybutyrate + NADH + H+ in the cytosol. NAD-dependent threonine 4-phosphate dehydrogenase (EC 1.1.1.262), encoded by WP_220237114.1.
- Pyridoxal + ATP => Pyridoxal phosphate + ADP + H+ in the cytosol. ATP:pyridoxal 5'-phosphotransferase (EC 2.7.1.35), encoded by WP_267450121.1.
- H2O + 4-(Phosphonooxy)-threonine => 4-Hydroxy-L-threonine + Phosphate in the cytosol. O-Phospho-4-hydroxy-L-threonine phospho-lyase (adding water) (EC 4.2.3.1), encoded by WP_267450313.1.
- Pyridoxol + ATP => Pyridoxine phosphate + ADP + H+ in the cytosol. ATP:pyridoxine 5'-phosphotransferase (EC 2.7.1.-, 2.7.1.35), encoded by WP_267450121.1.
- PM + ATP => Pyridoxamine phosphate + ADP + H+ in the cytosol. ATP:pyridoxal 5'-phosphotransferase (EC 2.7.1.35), encoded by WP_267450121.1.

Genes: WP_220237114.1, WP_267450121.1, WP_267450313.1